BiGGr 562_11479: Purine and Pyrimidine Biosynthesis
Organism: Escherichia coli (genome 562.11479)
26 reactions and 21 genes.
The model file names no subsystems; reactions are grouped by the subsystem or pathway that their identifiers have in BiGG, VMH, KEGG or MetaCyc, so a group may be only a fragment of its pathway.

reaction | equation | compartment | EC | gene rule | PMID
DHORTS: dihydroorotase | (S)-dihydroorotate + H2O <=> N-carbamoyl-L-aspartate(2-) + hydron | cytosol | 3.5.2.3 | FHEAKKOM_00337 | -
OMPDC: orotidine-5'-phosphate decarboxylase | hydron + orotidine 5'-phosphate(3-) => CO2 + uridine 5'-monophosphate(2-) | cytosol | 4.1.1.23 | FHEAKKOM_00126 | -
GMPR: GMP reductase | guanosine 5'-monophosphate(2-) + 2 hydron + NADPH(4-) => IMP(2-) + NADP(3-) + ammonium | cytosol | 1.7.1.7 | FHEAKKOM_01331 | -
IMPC: IMP cyclohydrolase | H2O + IMP(2-) <=> 5-formamido-1-(5-phospho-D-ribosyl)imidazole-4-carboxamide(2-) | cytosol | 2.1.2.3, 3.5.4.10 | FHEAKKOM_02014 | -
AICART: phosphoribosylaminoimidazolecarboxamide formyltransferase | (6R)-10-formyltetrahydrofolate(2-) + 5-amino-1-(5-phospho-D-ribosyl)imidazole-4-carboxamide(2-) <=> 5-formamido-1-(5-phospho-D-ribosyl)imidazole-4-carboxamide(2-) + (6S)-5,6,7,8-tetrahydrofolate(2-) | cytosol | 2.1.2.3 | FHEAKKOM_02014 | -
GARFT: phosphoribosylglycinamide formyltransferase | (6R)-10-formyltetrahydrofolate(2-) + N(1)-(5-phospho-beta-D-ribosyl)glycinamide(1-) <=> N(2)-formyl-N(1)-(5-phospho-beta-D-ribosyl)glycinamide(2-) + hydron + (6S)-5,6,7,8-tetrahydrofolate(2-) | cytosol | 2.1.2.2 | FHEAKKOM_03762 | -
PRFGS: phosphoribosylformylglycinamidine synthase | ATP(4-) + N(2)-formyl-N(1)-(5-phospho-beta-D-ribosyl)glycinamide(2-) + L-glutamine + H2O => ADP(3-) + 2-formamido-N(1)-(5-O-phosphonato-beta-D-ribosyl)acetamidine + L-glutamate(1-) + hydron + phosphate | cytosol | 6.3.5.3 | FHEAKKOM_03702 | -
PRAGSr: phosphoribosylglycinamide synthase | ATP(4-) + glycine + 5-phospho-beta-D-ribosylaminium(1-) <=> ADP(3-) + N(1)-(5-phospho-beta-D-ribosyl)glycinamide(1-) + hydron + phosphate | cytosol | 6.3.4.13 | FHEAKKOM_02015 | -
GART: GAR transformylase-T | ATP(4-) + formate + N(1)-(5-phospho-beta-D-ribosyl)glycinamide(1-) => ADP(3-) + N(2)-formyl-N(1)-(5-phospho-beta-D-ribosyl)glycinamide(2-) + hydron + phosphate | cytosol | 2.1.2, 2.1.2.- | FHEAKKOM_04557 | -
IMPD: IMP dehydrogenase | H2O + IMP(2-) + NAD(1-) => hydron + NADH(2-) + 5'-xanthylate(2-) | cytosol | 1.1.1.205 | FHEAKKOM_03753 | -
GMPS2: GMP synthase | ATP(4-) + L-glutamine + H2O + 5'-xanthylate(2-) => adenosine 5'-monophosphate(2-) + L-glutamate(1-) + guanosine 5'-monophosphate(2-) + 2 hydron + diphosphate(3-) | cytosol | 6.3.5.2 | FHEAKKOM_03754 | -
ADSL1r: adenylsuccinate lyase | N(6)-(1,2-dicarboxylatoethyl)-AMP(4-) <=> adenosine 5'-monophosphate(2-) + fumarate(2-) | cytosol | 4.3.2.2 | FHEAKKOM_00268 | -
ADSL2r: adenylosuccinate lyase | SAICAR(4-) <=> 5-amino-1-(5-phospho-D-ribosyl)imidazole-4-carboxamide(2-) + fumarate(2-) | cytosol | 4.3.2.2 | FHEAKKOM_00268 | -
DHORDfum: Fumarate dependent DHORD | (S)-dihydroorotate + fumarate(2-) => orotate + succinate(2-) | cytosol | 1.3.98.1 | - | -
ORPT: orotate phosphoribosyltransferase | orotidine 5'-phosphate(3-) + diphosphate(3-) <=> orotate + 5-O-phosphonato-alpha-D-ribofuranosyl diphosphate(5-) | cytosol | 2.4.2.10 | FHEAKKOM_02425 | -
GLUPRT: glutamine phosphoribosyldiphosphate amidotransferase | L-glutamine + H2O + 5-O-phosphonato-alpha-D-ribofuranosyl diphosphate(5-) => L-glutamate(1-) + diphosphate(3-) + 5-phospho-beta-D-ribosylaminium(1-) | cytosol | 2.4.2.14 | FHEAKKOM_03943 | -
GMPS: GMP synthase | ATP(4-) + ammonium + 5'-xanthylate(2-) => adenosine 5'-monophosphate(2-) + guanosine 5'-monophosphate(2-) + 2 hydron + diphosphate(3-) | cytosol | 6.3.5.2 | FHEAKKOM_03754 | -
ADSS: adenylosuccinate synthase | L-aspartate(1-) + GTP(4-) + IMP(2-) => N(6)-(1,2-dicarboxylatoethyl)-AMP(4-) + GDP(3-) + 2 hydron + phosphate | cytosol | 6.3.4.4 | FHEAKKOM_01774 | -
DHORD5: dihydroorotic acid (menaquinone-8) | (S)-dihydroorotate + menaquinone-8 => menaquinol-8 + orotate | cytosol | - | FHEAKKOM_00469 | -
AIRC3: phosphoribosylaminoimidazole carboxylase (mutase rxn) | 5-amino-1-(5-phosphonato-D-ribosyl)imidazole-4-carboxylate <=> 5-carboxylatoamino-1-(5-O-phosphonato-D-ribosyl)imidazole(3-) | cytosol | 5.4.99.18 | FHEAKKOM_00879 | -
DHORD2: dihydoorotic acid dehydrogenase (quinone8) | (S)-dihydroorotate + ubiquinone-8 => orotate + ubiquinol-8 | cytosol | - | FHEAKKOM_00469 | -
CTPS2: CTP synthase (glutamine) | ATP(4-) + L-glutamine + H2O + UTP(4-) => ADP(3-) + CTP(4-) + L-glutamate(1-) + 2 hydron + phosphate | cytosol | 6.3.4.2 | FHEAKKOM_03462 | -
PRASCSi: phosphoribosylaminoimidazolesuccinocarboxamide synthase | 5-amino-1-(5-phosphonato-D-ribosyl)imidazole-4-carboxylate + L-aspartate(1-) + ATP(4-) => SAICAR(4-) + ADP(3-) + hydron + phosphate | cytosol | 6.3.2.6 | FHEAKKOM_03791 | -
YUMPS: yUMP synthetase | D-ribofuranose 5-phosphate(2-) + uracil <=> H2O + pseudouridine 5'-phosphate(2-) | cytosol | - | FHEAKKOM_04062 | -
PSURIK: pseudouridine kinase | ATP(4-) + pseudouridine => ADP(3-) + hydron + pseudouridine 5'-phosphate(2-) | cytosol | - | FHEAKKOM_04061 | -
PNSPA: Purine Nucleoside Phorphoramidase | N(epsilon)-(5'-guanylyl)-N(alpha)-acetyl-L-lysine methyl ester(1-) + H2O => guanosine 5'-monophosphate(2-) + N(alpha)-acetyl-L-lysine methyl ester(1+) | cytosol | - | FHEAKKOM_00297 | -

Genes: FHEAKKOM_00337, FHEAKKOM_00126, FHEAKKOM_00469, FHEAKKOM_02425, FHEAKKOM_02014, FHEAKKOM_03753, FHEAKKOM_00879, FHEAKKOM_00268, FHEAKKOM_03462, FHEAKKOM_01774, FHEAKKOM_03754, FHEAKKOM_04557, FHEAKKOM_03943, FHEAKKOM_01331, FHEAKKOM_03762, FHEAKKOM_02015, FHEAKKOM_03702, FHEAKKOM_03791, FHEAKKOM_04062, FHEAKKOM_04061, FHEAKKOM_00297